ModelinRefCondition_4adcho_c (bgoli/cbmpy-dev): Fructose and mannose metabolism
Organism: an organism or community that the file does not name
3 reactions.
The model file names no subsystems; reactions are grouped by the subsystem or pathway that their identifiers have in BiGG, VMH, KEGG or MetaCyc, so a group may be only a fragment of its pathway.

- H+ + NADPH + GDP-4-dehydro-6-deoxy-D-mannose => NADP+ + GDP-L-fucose in the cytosol. GDP-L-fucose synthase (EC 1.1.1.271), no gene assigned.
- D-Fructose 1-phosphate <=> D-Glyceraldehyde + Dihydroxyacetone phosphate in the cytosol. D-Fructose 1-phosphate D-glyceraldehyde-3-phosphate-lyase (EC 4.1.2.13), no gene assigned.
- H+ + GTP + D-Mannose 1-phosphate => Diphosphate + GDP-D-mannose in the cytosol. mannose-1-phosphate guanylyltransferase (EC 2.7.7.13), no gene assigned.